One subsystem of AGORA2 Staphylococcus aureus A8796, a genome-scale metabolic model of Staphylococcus aureus A8796, version 2.01: 9 reactions and 8 genes.

- H2O + Lactose 6-phosphate <-> 6-Phospho-D-galactose + D-glucose in the cytosol. 6-phospho-beta-galactosidase (EC 3.2.1.85), no gene assigned.
- H2O + Lactose 6-phosphate <-> 6-Phospho-D-galactose + beta D-glucose in the cytosol. 6-phospho-beta-galactosidase (EC 3.2.1.85), encoded by SLAG_RS04250.
- 6-Phospho-D-galactose <-> D-Tagatose 6-phosphate in the cytosol. galactose-6-phosphate isomerase (EC 5.3.1.26), encoded by SLAG_RS20375 or SLAG_RS20370.
- Galactitol 1-phosphate + NAD+ <-> H+ + NADH + D-Tagatose 6-phosphate in the cytosol. Galactitol-1-phosphate dehydrogenase (EC 1.1.1.251), encoded by SLAG_RS08950.
- ATP + D-Galactose -> ADP + D-galactopyranose 1-phosphate + H+ in the cytosol. Galactokinase (EC 2.7.1.6), no gene assigned.
- D-galactopyranose 1-phosphate + UDPglucose <-> D-Glucose 1-phosphate + UDP-D-galactose(2-) in the cytosol. UDPglucose-Hexose-1-Phosphate Uridylyltransferase (EC 2.7.7.12), no gene assigned.
- D-Glucose 1-phosphate + H+ + UTP <-> Diphosphate + UDPglucose in the cytosol. UTP-Glucose-1-Phosphate Uridylyltransferase (EC 2.7.7.9), encoded by SLAG_RS05885.
- UDPglucose <-> UDP-D-galactose(2-) in the cytosol. UDPglucose 4-Epimerase (EC 5.1.3.2), encoded by SLAG_RS08325 or SLAG_RS08500.
- D-Tagatose 1,6-biphosphate <-> Dihydroxyacetone phosphate + Glyceraldehyde 3-phosphate in the cytosol. Tagatose-bisphosphate aldolase (EC 4.1.2.40), encoded by SLAG_RS04265.

Genes: SLAG_RS04250, SLAG_RS20375, SLAG_RS20370, SLAG_RS05885, SLAG_RS08950, SLAG_RS04265, SLAG_RS08325, SLAG_RS08500

Subsystem: Galactose metabolism